Cardiolipin Biosynthesis CL(10:0/i-18:0/i-19:0/i-19:0) (SMP0605636)

Organism: Rattus norvegicus
Category: Metabolite Pathway / Metabolic
Propagated by homology from SMP0182165

Description
Cardiolipin (CL) is an important component of the inner mitochondrial membrane where it constitutes about 20% of the total lipid composition. It is essential for the optimal function of numerous enzymes that are involved in mitochondrial energy metabolism (Wikipedia). Cardiolipin biosynthesis occurs mainly in the mitochondria, but there also exists an alternative synthesis route for CDP-diacylglycerol that takes place in the endoplasmic reticulum. This second route may supplement this pathway. All membrane-localized enzymes are coloured dark green in the image. First, dihydroxyacetone phosphate (or glycerone phosphate) from glycolysis is used by the cytosolic enzyme glycerol-3-phosphate dehydrogenase [NAD(+)] to synthesize sn-glycerol 3-phosphate. Second, the mitochondrial outer membrane enzyme glycerol-3-phosphate acyltransferase esterifies an acyl-group to the sn-1 position of sn-glycerol 3-phosphate to form 1-acyl-sn-glycerol 3-phosphate (lysophosphatidic acid or LPA). Third, the enzyme 1-acyl-sn-glycerol-3-phosphate acyltransferase converts LPA into phosphatidic acid (PA or 1,2-diacyl-sn-glycerol 3-phosphate) by esterifying an acyl-group to the sn-2 position of the glycerol backbone. PA is then transferred to the inner mitochondrial membrane to continue cardiolipin synthesis. Fourth, magnesium-dependent phosphatidate cytidylyltransferase catalyzes the conversion of PA into CDP-diacylglycerol. Fifth, CDP-diacylglycerol--glycerol-3-phosphate 3-phosphatidyltransferase synthesizes phosphatidylglycerophosphate (PGP). Sixth, phosphatidylglycerophosphatase and protein-tyrosine phosphatase dephosphorylates PGP to form phosphatidylglycerol (PG). Last, cardiolipin synthase catalyzes the synthesis of cardiolipin by transferring a phosphatidyl group from a second CDP-diacylglycerol to PG. It requires a divalent metal cation cofactor.

References
PMID 15057822, PMID 22673903, PMID 15489334, PMID 15632090